thioredoxin pathway in an organism or community that the file does not name
Subsystem of filtered-Reactions.tbl (DriesClose/Validation-PaRMMoSaHN), a genome-scale metabolic model of an organism or community that the file does not name. It holds 3 reactions and 1 gene.

1. NADPH:oxidized-thioredoxin oxidoreductase, EC 1.8.1.9, 1.6.4.5
   H+ + NADPH + trdox => NADP + trdrd  (cytosol)
   Genes: EABAIN_05375

2. L-cysteine,glutathione:NADP+ oxidoreductase (disulfide-forming), EC 1.8.1.9, 1.6.4.5
   NADPH + S-Glutathionyl-L-cysteine => GSH + NADP + L-Cysteine  (cytosol)
   Genes: EABAIN_05375

3. methaneselenol:NADP+ oxidoreductase, EC 1.8.1.9, 1.6.4.5
   2 H+ + 2 NADPH + Methylselenic acid => 2 H2O + 2 NADP + Methaneselenol  (cytosol)
   Genes: EABAIN_05375